DNA replication - Variovorax sp. PAMC28562
KEGG pathway vax03030
Organism: Variovorax sp. PAMC28562 (Prokaryotes > Bacteria > Betaproteobacteria > Variovorax)
Genes are placed on KEGG's reference pathway by orthology. The organism may not use every step.
Class: Genetic Information Processing > Replication and repair

Genes
* dnaQ (H7F36_20395): (GenBank) DNA polymerase III subunit epsilon [K02342; EC 2.7.7.7]
* dnaE (H7F36_19815): (GenBank) DNA polymerase III subunit alpha [K02337; EC 2.7.7.7]
* dnaX (H7F36_15695): (GenBank) DNA polymerase III subunit gamma/tau [K02343; EC 2.7.7.7]
* H7F36_16980: DNA polymerase III subunit delta' [K02341; EC 2.7.7.7]
* H7F36_03875: DNA polymerase III subunit delta [K02340; EC 2.7.7.7]
* H7F36_18080: DNA polymerase III subunit chi [K02339; EC 2.7.7.7]
* H7F36_05570: DNA polymerase III subunit beta [K02338; EC 2.7.7.7]
* dnaB (H7F36_20990): (GenBank) replicative DNA helicase [K02314; EC 5.6.2.3]
* H7F36_21250: DNA primase [K02316; EC 2.7.7.101]
* ssb (H7F36_04055): (GenBank) single-stranded DNA-binding protein [K03111]
* H7F36_06005: ribonuclease HI family protein [K03469; EC 3.1.26.4]
* rnhA (H7F36_15740): (GenBank) ribonuclease HI [K03469; EC 3.1.26.4]
* polA (H7F36_11850): (GenBank) DNA polymerase I [K02335; EC 2.7.7.7]
* ligA (H7F36_16480): (GenBank) NAD-dependent DNA ligase LigA [K01972; EC 6.5.1.2]
